De Novo Triacylglycerol Biosynthesis TG(16:0/18:1(9Z)/18:2(9Z,12Z)) (SMP0085780, PW086799)

Organism: Caenorhabditis elegans
Category: Metabolic

Summary:
A triglyceride (TG, triacylglycerol, TAG, or triacylglyceride) is an ester derived from glycerol and three fatty acids. Triglycerides are the main constituents of body fat in humans and other animals, as well as vegetable fat (Wikipedia). De novo biosynthesis of triglycerides is also known as the phosphatidic acid pathway. All membrane-localized enzymes are coloured dark green in the image. First, dihydroxyacetone phosphate (or glycerone phosphate) from glycolysis is used by the cytoplasmic enzyme glycerol-3-phosphate dehydrogenase [NAD(+)] to synthesize sn-glycerol 3-phosphate. Second, the mitochondrial outer membrane enzyme glycerol-3-phosphate acyltransferase esterifies an acyl-group to the sn-1 position of sn-glycerol 3-phosphate to form 1-acyl-sn-glycerol 3-phosphate (lysophosphatidic acid or LPA). The next three steps are localized to the endoplasmic reticulum membrane. The enzyme 1-acyl-sn-glycerol-3-phosphate acyltransferase converts LPA into phosphatidic acid (1,2-diacyl-sn-glycerol 3-phosphate) by esterifying an acyl-group to the sn-2 position of the glycerol backbone. Next, phosphatidate phosphatase catalyzes the conversion of phosphatidic acid into diacylglycerol. Last, the enzyme diacylglycerol O-acyltransferase synthesizes triacylglycerol from diacylglycerol and a fatty acyl-CoA.

Steps:
1. NADH + Dihydroxyacetone phosphate + Hydrogen Ion => NAD + Glycerol 3-phosphate; enzyme: Glycerol-3-phosphate dehydrogenase [NAD(+)], cytoplasmic (gpdh-2)
2. Palmityl-CoA + Glycerol 3-phosphate => Coenzyme A + LPA(16:0/0:0); enzyme: Probable glycerol-3-phosphate acyltransferase, mitochondrial (acl-6)
3. Transport: LPA(16:0/0:0) [Mitochondrial Outer Membrane] => LPA(16:0/0:0) [Endoplasmic Reticulum Membrane]
4. Oleoyl-CoA + LPA(16:0/0:0) => Coenzyme A + PA(16:0/18:1(9Z)); enzyme: Putative 1-acyl-sn-glycerol-3-phosphate acyltransferase acl-1 (acl-1)
5. PA(16:0/18:1(9Z)) + Water => DG(16:0/18:1(9Z)/0:0) + Phosphate; enzyme: LiPIN (Mammalian lipodystrophy associated) homolog (lpin-1)
6. Linoleoyl-CoA + DG(16:0/18:1(9Z)/0:0) => Coenzyme A + TG(16:0/18:1(9Z)/18:2(9Z,12Z))[iso6]; enzyme: O-acyltransferase (mboa-2)

Linked pathways:
Glycolysis via Dihydroxyacetone phosphate

Proteins:
Probable glycerol-3-phosphate dehydrogenase 2 (gpdh-2, P34517); O-acyltransferase (mboa-2, Q9NCE1); LiPIN (Mammalian lipodystrophy associated) homolog (lpin-1, Q9XXT5); Putative 1-acyl-sn-glycerol-3-phosphate acyltransferase acl-1 (acl-1, Q93841); Probable glycerol-3-phosphate acyltransferase, mitochondrial (acl-6, Q22949)

Metabolites:
Coenzyme A; DG(16:0/18:1(9Z)/0:0); Dihydroxyacetone phosphate; Glycerol 3-phosphate; Hydrogen Ion; LPA(16:0/0:0); Linoleoyl-CoA; NAD; NADH; Oleoyl-CoA; PA(16:0/18:1(9Z)); Palmityl-CoA; Phosphate; TG(16:0/18:1(9Z)/18:2(9Z,12Z))[iso6]; Water

References:
PMID 8944226, PMID 28978773, PMID 26121959